Nicotinate and nicotinamide metabolism in an organism or community that the file does not name (part 7 of 7)
Subsystem of cochliobolus_maize_leaf_community (niazchebuet/mazie_CH), a genome-scale metabolic model of an organism or community that the file does not name. It holds 61 reactions and 123 genes.
The model file names no subsystems; reactions are grouped by the subsystem or pathway that their identifiers have in BiGG, VMH, KEGG or MetaCyc, so a group may be only a fragment of its pathway.

54. Nicotinate D-ribonucleotide phosphohydrolase (R03346[q])
   Nicotinate D-Ribonucleotide + H2O <=> Nicotinate D-Ribonucleoside + Orthophosphate  (q)
   Genes: GRMZM2G102404 or GRMZM2G037379

55. nicotinate NADP+ 6-oxidoreductase (hydroxylating) (R01720[p])
   Niacine + H2O + NADP => H+ + NADPH + 6-Hydroxynicotinate  (compartment p)

56. nicotinate NADP+ 6-oxidoreductase (hydroxylating) (R01720[q])
   Niacine + H2O + NADP => 6-Hydroxynicotinate + H+ + NADPH  (q)

57. Nicotinate-nucleotide pyrophosphate phosphoribosyltransferase (carboxylating) (R03348[c])
   Quinolinate + 5-Phospho-Alpha-D-Ribose 1-Diphosphate => CO2 + Diphosphate + Nicotinate D-Ribonucleotide  (cytosol)
   Genes: AC233910.1_FG007 or GRMZM2G034079 or GRMZM5G887647

58. maleamate amidohydrolase (R03540[c])
   H2O + Maleamate => Ammonia + Maleic Acid  (cytosol)
   Genes: GRMZM2G016958 or GRMZM2G001314 or GRMZM2G016958 or GRMZM2G090779 or GRMZM2G001314 or GRMZM2G090779

59. maleamate amidohydrolase (R03540[p])
   H2O + Maleamate => Ammonia + Maleic Acid  (compartment p)
   Genes: GRMZM2G016958 or GRMZM2G001314 or GRMZM2G016958 or GRMZM2G090779 or GRMZM2G001314 or GRMZM2G090779

60. maleamate amidohydrolase (R03540[d])
   H2O + Maleamate => Ammonia + Maleic Acid  (d)
   Genes: GRMZM2G016958 or GRMZM2G001314 or GRMZM2G016958 or GRMZM2G090779 or GRMZM2G001314 or GRMZM2G090779

61. maleamate amidohydrolase (R03540[q])
   H2O + Maleamate => Ammonia + Maleic Acid  (q)
   Genes: GRMZM2G016958 or GRMZM2G001314 or GRMZM2G016958 or GRMZM2G090779 or GRMZM2G001314 or GRMZM2G090779